Cell wall biosynthesis in Acinetobacter baumannii 1656 2
Subsystem of AGORA2 Acinetobacter baumannii 1656 2, a genome-scale metabolic model of Acinetobacter baumannii 1656 2, version 2.01. It holds 34 reactions and 19 genes.

1. Ethanolamine ammonia-lyase (ETHAAL), EC 4.3.1.7
   Ethanolamine => Acetaldehyde + Ammonium  (cytosol)
   Genes: ABK1_RS07455 or ABK1_RS07450
   Rhea 15316; KEGG R00749; MetaNetX MNXR97968

2. glucosamine-1-phosphate N-acetyltransferase (G1PACT), EC 2.3.1.157
   Acetyl-CoA + D-Glucosamine 1-phosphate => N-Acetyl-D-glucosamine 1-phosphate + CoA + H+  (cytosol)
   Genes: 696749.3.3688_5_4.peg
   MetaNetX MNXR2417

3. glutamine synthetase (uaaAgld) (GLNSP1), EC 6.3.1.2
   ATP + Ammonium + Undecaprenyl-diphospho-N-acetylmuramoyl-(N-acetylglucosamine)-L-alanyl-D-glutamyl-L-lysyl-D-alanyl-D-alanine => ADP + H+ + phosphate + Undecaprenyl-diphospho-N-acetylmuramoyl-(N-acetylglucosamine)-L-alanyl-D-glutaminyl-L-lysyl-D-alanyl-D-alanine  (cytosol)
   Genes: ABK1_RS08130
   MetaNetX MNXR83019

4. 3-hydroxybutyryl-CoA dehydrogenase (HBCD), EC 1.1.1.157
   3-hydroxyadipyl-CoA + NAD+ => 2 H+ + NADH + 3-Oxoadipyl-CoA  (cytosol)

5. Hexadecanoyl(palmitoyl)-glycerol-3-phosphate O-acyltransferase (HDG3PACT)
   Glycerol 3-phosphate + fa6coa,Iso-C16:0 CoA Isohexadecanoyl-CoA <=> 1-hexadecanoyl-sn-glycerol 3-phosphate + CoA  (cytosol)
   Genes: ABK1_RS16985
   MetaNetX MNXR80496

6. phosphoglucosamine mutase (PGAMT), EC 5.4.2.10
   D-Glucosamine 1-phosphate <=> D-Glucosamine 6-phosphate  (cytosol)
   Genes: 696749.3.3606_3.peg
   MetaNetX MNXR4183

7. Polyglycerol-phosphate alpha-glucosyltransferase (PGPGT)
   Prenol-45n teichoic acid + 45 UDPglucose <=> 45 H+ + Prenol-45n teichoic acid-glucose substituted + 45 UDP  (cytosol)
   Genes: ABK1_RS15165 or ABK1_RS16230
   MetaNetX MNXR80491

8. Stearoyl-glycerol-3-phosphate O-acyltransferase (SGAT)
   Glycerol 3-phosphate + Stearoyl-CoA (n-C18:0CoA) => 1-octadecanoyl-sn-glycerol 3-phosphate + CoA  (cytosol)
   Genes: ABK1_RS16985
   MetaNetX MNXR92341

9. Tetradecanoyl-CoA(myristoyl)-glycerol-3-phosphate O-acyltransferase (TDG3PACT)
   Glycerol 3-phosphate + Tetradecanoyl-CoA (n-C14:0CoA) <=> 1-tetradecanoyl-sn-glycerol 3-phosphate + CoA  (cytosol)
   Genes: ABK1_RS16985
   MetaNetX MNXR28660

10. DTDP-4-Dehydrorhamnose 3, 5-Epimerase (TDPDRE), EC 5.1.3.13
   dTDP-4-dehydro-6-deoxy-alpha-D-glucose(2-) => dTDP-4-dehydro-6-deoxy-L-mannose(2-)  (cytosol)
   MetaNetX MNXR74752

11. Myristoyl-lipoteichoic acid synthesis n=24 linked glucose substituted (TECA2S140)
   Myristoyllipoteichoic acid (n=24), linked, unsubstituted + 24 UDPglucose <=> 24 H+ + Myristoyllipoteichoic acid (n=24), linked, glucose substituted + 24 UDP  (cytosol)
   Genes: ABK1_RS16230 or ABK1_RS15165
   MetaNetX MNXR80535

12. Palmitoyl-lipoteichoic acid synthesis n=24 linked glucose substituted (TECA2S160)
   Palmitoyllipoteichoic acid (n=24), linked, unsubstituted + 24 UDPglucose <=> 24 H+ + Palmitoyllipoteichoic acid (n=24), linked, glucose substituted + 24 UDP  (cytosol)
   Genes: ABK1_RS15165 or ABK1_RS16230
   MetaNetX MNXR80534

13. Stearoyl-lipoteichoic acsd synthesis n=24 linked glucose substituted (TECA2S180)
   Stearoyllipoteichoic acid (n=24), linked, unsubstituted + 24 UDPglucose <=> 24 H+ + Stearoyllipoteichoic acid (n=24), linked, glucose substituted + 24 UDP  (cytosol)
   Genes: ABK1_RS16230 or ABK1_RS15165
   MetaNetX MNXR80536

14. Anteisopentadecanoyl-lipoteichoic acid synthesis n=24 linked glucose substituted (TECA2SAI15)
   Anteisopentadecanoyllipoteichoic acid (n=24), linked, unsubstituted + 24 UDPglucose <=> Anteisopentadecanoyllipoteichoic acid (n=24), linked, glucose substituted + 24 H+ + 24 UDP  (cytosol)
   Genes: ABK1_RS16230 or ABK1_RS15165
   MetaNetX MNXR80541

15. Anteisoheptadecanoyl-lipoteichoic acid synthesis n=24 linked glucose substituted (TECA2SAI17)
   Anteisoheptadecanoyllipoteichoic acid (n=24), linked, unsubstituted + 24 UDPglucose <=> Anteisoheptadecanoyllipoteichoic acid (n=24), linked, glucose substituted + 24 H+ + 24 UDP  (cytosol)
   Genes: ABK1_RS16230 or ABK1_RS15165
   MetaNetX MNXR80538

16. Isotetradecanoyl-lipoteichoic acid synthesis n=24 linked glucose substituted (TECA2SI14)
   Isotetradecanoyllipoteichoic acid (n=24), linked, unsubstituted + 24 UDPglucose <=> 24 H+ + Isotetradecanoyllipoteichoic acid (n=24), linked, glucose substituted + 24 UDP  (cytosol)
   Genes: ABK1_RS15165 or ABK1_RS16230
   MetaNetX MNXR80539

17. Isopentadecanoyl-lipoteichoic acid synthesis n=24 linked glucose substituted (TECA2SI15)
   Isopentadecanoyllipoteichoic acid (n=24), linked, unsubstituted + 24 UDPglucose <=> 24 H+ + Isopentadecanoyllipoteichoic acid (n=24), linked, glucose substituted + 24 UDP  (cytosol)
   Genes: ABK1_RS15165 or ABK1_RS16230
   MetaNetX MNXR80540

18. Isohexadecanoyl-lipoteichoic acid synthesis n=24 linked glucose substituted (TECA2SI16)
   Isohexadecanoyllipoteichoic acid (n=24), linked, unsubstituted + 24 UDPglucose <=> 24 H+ + Isohexadecanoyllipoteichoic acid (n=24), linked, glucose substituted + 24 UDP  (cytosol)
   Genes: ABK1_RS15165 or ABK1_RS16230
   MetaNetX MNXR80542

19. Isoheptadecanoyl-lipoteichoic acid synthesis n=24 linked glucose substituted (TECA2SI17)
   Isoheptadecanoyllipoteichoic acid (n=24), linked, unsubstituted + 24 UDPglucose <=> 24 H+ + Isoheptadecanoyllipoteichoic acid (n=24), linked, glucose substituted + 24 UDP  (cytosol)
   Genes: ABK1_RS15165 or ABK1_RS16230
   MetaNetX MNXR80537

20. UDP-N-acetylenolpyruvoylglucosamine reductase (UAPGR), EC 1.1.1.158
   H+ + NADPH + UDP-N-acetyl-3-O-(1-carboxyvinyl)-D-glucosamine => NADP+ + UDP-N-acetylmuramate  (cytosol)
   Genes: ABK1_RS07735
   MetaNetX MNXR55988

21. UDP-N-acetylmuramoyl-L-alanine synthetase (UAMAS), EC 6.3.2.8
   L-alanine + ATP + UDP-N-acetylmuramate => ADP + H+ + phosphate + UDP-N-acetylmuramoyl-L-alanine  (cytosol)
   Genes: ABK1_RS18240
   MetaNetX MNXR55986

22. UDP-N-acetylmuramoyl-L-alanyl-D-glutamate synthetase (UAMAGS), EC 6.3.2.9
   ATP + D-Glutamate + UDP-N-acetylmuramoyl-L-alanine => ADP + H+ + phosphate + UDP-N-acetylmuramoyl-L-alanyl-D-glutamate  (cytosol)
   Genes: ABK1_RS01545
   MetaNetX MNXR5205

23. UDP-N-acetylmuramoyl-L-alanyl-D-glutamyl-meso-2,6-diaminopimelate synthetase (UAAGDS), EC 6.3.2.13
   meso-2,6-Diaminoheptanedioate + ATP + UDP-N-acetylmuramoyl-L-alanyl-D-glutamate => ADP + H+ + phosphate + UDP-N-acetylmuramoyl-L-alanyl-D-gamma-glutamyl-meso-2,6-diaminopimelate  (cytosol)
   Genes: ABK1_RS17540
   MetaNetX MNXR5186

24. UDP-N-acetylmuramoyl-L-alanyl-D-glutamyl-meso-2,6-diaminopimeloyl-D-alanyl-D-alanine synthetase (UGMDDS), EC 6.3.2.15
   D-Alanyl-D-alanine + ATP + UDP-N-acetylmuramoyl-L-alanyl-D-gamma-glutamyl-meso-2,6-diaminopimelate => ADP + H+ + phosphate + UDP-N-acetylmuramoyl-L-alanyl-D-glutamyl-meso-2,6-diaminopimeloyl-D-alanyl-D-alanine  (cytosol)
   MetaNetX MNXR5251

25. phospho-N-acetylmuramoyl-pentapeptide-transferase (meso-2,6-diaminopimelate) (PAPPT3), EC 2.7.8.13
   Undecaprenyl phosphate + UDP-N-acetylmuramoyl-L-alanyl-D-glutamyl-meso-2,6-diaminopimeloyl-D-alanyl-D-alanine => Undecaprenyl-diphospho-N-acetylmuramoyl-L-alanyl-D-glutamyl-meso-2,6-diaminopimeloyl-D-alanyl-D-alanine + UMP  (cytosol)
   Genes: ABK1_RS17530
   MetaNetX MNXR4101

26. UDP-N-acetylglucosamine-N-acetylmuramyl-(pentapeptide)pyrophosphoryl-undecaprenol N-acetylglucosamine transferase (UAGPT3), EC 2.4.1.227
   UDP-N-acetyl-alpha-D-glucosamine(2-) + Undecaprenyl-diphospho-N-acetylmuramoyl-L-alanyl-D-glutamyl-meso-2,6-diaminopimeloyl-D-alanyl-D-alanine => H+ + Undecaprenyl-diphospho-N-acetylmuramoyl-(N-acetylglucosamine)-L-ala-D-glu-meso-2,6-diaminopimeloyl-D-ala-D-ala + UDP  (cytosol)
   Genes: ABK1_RS18245
   MetaNetX MNXR55985

27. glutamine synthetase (uaagmda) (GLNSP3), EC 6.3.1.2
   ATP + Ammonium + Undecaprenyl-diphospho-N-acetylmuramoyl-(N-acetylglucosamine)-L-ala-D-glu-meso-2,6-diaminopimeloyl-D-ala-D-ala => ADP + H+ + phosphate + Undecaprenyl-diphospho-N-acetylmuramoyl-(N-acetylglucosamine)-L-alanyl-D-glutaminyl-meso-2,6-diaminopimeloyl-D-alanyl-D-alanine  (cytosol)
   Genes: ABK1_RS08130
   MetaNetX MNXR83021

28. Peptidoglycan subunit synthesis (PEPGLY)
   Peptidoglycan polymer (n-1 subunits) + H+ + Undecaprenyl-diphospho-N-acetylmuramoyl-(N-acetylglucosamine)-L-ala-D-glu-meso-2,6-diaminopimeloyl-D-ala-D-ala => Peptidoglycan polymer (n subunits) + CO2 + Undecaprenyl diphosphate  (cytosol)
   Genes: ABK1_RS06295 or ABK1_RS17515
   MetaNetX MNXR67415

29. undecaprenyl-diphosphatase (UDCPDP), EC 3.6.1.27
   H2O + Undecaprenyl diphosphate => H+ + phosphate + Undecaprenyl phosphate  (cytosol)
   Genes: ABK1_RS15565
   MetaNetX MNXR55989

30. phospho-N-acetylmuramoyl-pentapeptide-transferase (gamma-glutamate) (PAPPT2), EC 2.7.8.13
   UDP-N-acetylmuramoyl-L-alanyl-gamma-D-glutamyl-L-lysyl-D-alanyl-D-alanine + Undecaprenyl phosphate => Undecaprenyl-diphospho-N-acetylmuramoyl-L-alanyl-gamma-D-glutamyl-L-lysyl-D-alanyl-D-alanine + UMP  (cytosol)
   Genes: ABK1_RS17530
   MetaNetX MNXR55822

31. UDP-N-acetylglucosamine-N-acetylmuramyl-(pentapeptide)pyrophosphoryl-undecaprenol N-acetylglucosamine transferase (UAGPT2), EC 2.4.1.227
   Undecaprenyl-diphospho-N-acetylmuramoyl-L-alanyl-gamma-D-glutamyl-L-lysyl-D-alanyl-D-alanine + UDP-N-acetyl-alpha-D-glucosamine(2-) => H+ + Undecaprenyl-diphospho-N-acetylmuramoyl-(N-acetylglucosamine)-L-alanyl-gamma-D-glutamyl-L-lysyl-D-alanyl-D-alanine + UDP  (cytosol)
   Genes: ABK1_RS18245
   MetaNetX MNXR55984

32. glutamine synthetase (uaaGgla) (GLNSP2), EC 6.3.1.2
   ATP + Ammonium + Undecaprenyl-diphospho-N-acetylmuramoyl-(N-acetylglucosamine)-L-alanyl-gamma-D-glutamyl-L-lysyl-D-alanyl-D-alanine => ADP + H+ + phosphate + Undecaprenyl-diphospho-N-acetylmuramoyl-(N-acetylglucosamine)-L-alanyl-D-isoglutaminyl-L-lysyl-D-alanyl-D-alanine  (cytosol)
   Genes: ABK1_RS08130
   MetaNetX MNXR83020

33. Undecaprenyl diphosphate synthase (UDCPDPS), EC 2.5.1.31
   Farnesyl diphosphate + 8 Isopentenyl diphosphate => 8 Diphosphate + Undecaprenyl diphosphate  (cytosol)
   Genes: ABK1_RS13025
   MetaNetX MNXR55990

34. URFGTT, EC 2.1.1.-
   2-Octaprenyl-6-methoxy-1,4-benzoquinone + S-Adenosyl-L-methionine => 2-Octaprenyl-3-methyl-6-methoxy-1,4-benzoquinone + S-Adenosyl-L-homocysteine + H+  (cytosol)
   Genes: 696749.3.394_13.peg
   MetaNetX MNXR56039